Pyrimidine metabolism in Clostridium sp. CAG:302
Subsystem of 1262793.0 (lanl/friendlyNets), a genome-scale metabolic model of Clostridium sp. CAG:302. It holds 31 reactions and 14 genes.
The model file names no subsystems; reactions are grouped by the subsystem or pathway that their identifiers have in BiGG, VMH, KEGG or MetaCyc, so a group may be only a fragment of its pathway.

- dCMP + H2O + H+ → NH3 + dUMP in the cytosol. dCMP aminohydrolase (EC 3.5.4.12), encoded by CDB91921.1 or CDB91489.1.
- ATP + H+ + dUMP ⇌ ADP + dUDP in the cytosol. ATP:dUMP phosphotransferase (EC 2.7.4.4, 2.7.4.9), encoded by CDB92016.1.
- dUTP + Cytidine ⇌ dUDP + CMP + H+ in the cytosol. dUTP:cytidine 5'-phosphotransferase (EC 2.7.1.48), encoded by CDB91628.1.
- Uridine + dUTP ⇌ H+ + UMP + dUDP in the cytosol. dUTP:uridine 5'-phosphotransferase (EC 2.7.1.48), encoded by CDB91628.1.
- dATP + Uridine ⇌ UMP + dADP + H+ in the cytosol. dATP:uridine 5'-phosphotransferase (EC 2.7.1.48), encoded by CDB91628.1.
- dGTP + Uridine ⇌ H+ + UMP + dGDP in the cytosol. dGTP:uridine 5'-phosphotransferase (EC 2.7.1.48), encoded by CDB91628.1.
- Uridine + dCTP ⇌ H+ + UMP + dCDP in the cytosol. dCTP:uridine 5'-phosphotransferase (EC 2.7.1.48), encoded by CDB91628.1.
- dCTP + Cytidine ⇌ CMP + H+ + dCDP in the cytosol. dCTP:cytidine 5'-phosphotransferase (EC 2.7.1.48), encoded by CDB91628.1.
- dGTP + Cytidine ⇌ CMP + H+ + dGDP in the cytosol. dGTP:cytidine 5'-phosphotransferase (EC 2.7.1.48), encoded by CDB91628.1.
- dATP + Cytidine ⇌ CMP + H+ + dADP in the cytosol. dATP:cytidine 5'-phosphotransferase (EC 2.7.1.48), encoded by CDB91628.1.
- 5-10-Methylenetetrahydrofolate + dUMP → dTMP + Dihydrofolate in the cytosol. 5,10-Methylenetetrahydrofolate:dUMP C-methyltransferase (EC 2.1.1.45), encoded by CDB92018.1.
- ATP + H+ + dTMP ⇌ ADP + dTDP in the cytosol. ATP:dTMP phosphotransferase (EC 2.7.4.12, 2.7.4.13, 2.7.4.9), encoded by CDB92016.1.
- Thymidine + Phosphate ⇌ Thymine + deoxyribose-1-phosphate in the cytosol. thymidine:phosphate deoxy-alpha-D-ribosyltransferase (EC 2.4.2.2, 2.4.2.4), encoded by CDB91937.1.
- Phosphate + Deoxyuridine ⇌ Uracil + deoxyribose-1-phosphate in the cytosol. deoxyuridine:orthophosphate 2-deoxy-D-ribosyltransferase (EC 2.4.2.1, 2.4.2.23, 2.4.2.3), encoded by CDB91937.1 or CDB91514.1.
- Phosphate + Uridine ⇌ Uracil + Ribose 1-phosphate in the cytosol. Uridine:phosphate alpha-D-ribosyltransferase (EC 2.4.2.2, 2.4.2.3), encoded by CDB91937.1.
- Phosphate + Cytidine ⇌ Cytosine + Ribose 1-phosphate in the cytosol. Cytidine:orthophosphate alpha-D-ribosyltransferase (EC 2.4.2.2), encoded by CDB91937.1.
- TTP + Cytidine → CMP + H+ + dTDP in the cytosol. dTTP:cytidine 5'-phosphotransferase (EC 2.7.1.48), encoded by CDB91628.1.
- H2CO3 + H2O + 2 ATP + L-Glutamine → Carbamoylphosphate + 2 ADP + Phosphate + L-Glutamate + 2 H+ in the cytosol. hydrogen-carbonate:L-glutamine amido-ligase (ADP-forming, carbamate-phosphorylating) (EC 6.3.5.5), encoded by CDB92416.1.
- ATP + Thymidine → dTMP + ADP + H+ in the cytosol. ATP:thymidine 5'-phosphotransferase (EC 2.7.1.21), encoded by CDB92055.1.
- Deoxycytidine + H2O + H+ → NH3 + Deoxyuridine in the cytosol. Deoxycytidine aminohydrolase (EC 3.5.4.14, 3.5.4.5), encoded by CDB92132.1.
- Deoxyuridine + ATP → ADP + H+ + dUMP in the cytosol. ATP:deoxyuridine 5'-phosphotransferase (EC 2.7.1.21), encoded by CDB92055.1.
- H2O + H+ + Cytidine → NH3 + Uridine in the cytosol. Cytidine aminohydrolase (EC 3.5.4.5), encoded by CDB92132.1.
- TTP + Uridine → dTDP + H+ + UMP in the cytosol. dTTP:uridine 5'-phosphotransferase (EC 2.7.1.48), encoded by CDB91628.1.
- UTP + Uridine → UDP + H+ + UMP in the cytosol. UTP:uridine 5'-phosphotransferase (EC 2.7.1.48), encoded by CDB91628.1.
- ATP + CMP + H+ → CDP + ADP in the cytosol. ATP:CMP phosphotransferase (EC 2.7.4.14, 2.7.4.25), no gene assigned.
- ATP + CDP → ADP + CTP in the cytosol. ATP:CDP phosphotransferase (EC 2.7.4.6), no gene assigned.
- trdrd + CTP → trdox + H2O + dCTP in the cytosol. 2'-Deoxyuridine 5'-triphosphate:oxydized-thioredoxin 2'-oxidoreductase (EC 1.17.4.2), encoded by CDB91527.1 or CDB91526.1.
- NADPH + H+ + trdox ⇌ NADP + trdrd in the cytosol. NADPH:oxidized-thioredoxin oxidoreductase (EC 1.6.4.5, 1.8.1.9), encoded by CDB91853.1.
- UTP + trdrd → H2O + dUTP + trdox in the cytosol. 2'-Deoxyuridine 5'-triphosphate:oxydized-thioredoxin 2'-oxidoreductase (EC 1.17.4.2), encoded by CDB91527.1 or CDB91526.1.
- H2O + dUTP → PPi + 2 H+ + dUMP in the cytosol. dUTP nucleotidohydrolase (EC 3.6.1.19, 3.6.1.23), encoded by CDB92289.1.
- ATP + UDP → ADP + UTP in the cytosol. ATP:UDP phosphotransferase (EC 2.7.4.6), no gene assigned.

Genes: CDB91628.1, CDB91527.1, CDB91526.1, CDB91921.1, CDB91489.1, CDB91937.1, CDB92055.1, CDB92416.1, CDB92016.1, CDB92132.1, CDB91514.1, CDB92289.1, CDB91853.1, CDB92018.1